Purine metabolism in Salmonella newport (strain SL254)
Subsystem of Path2Models BMID000000140772, a genome-scale metabolic model of Salmonella newport (strain SL254). It holds 103 reactions and 141 genes.
The model assigns no subsystems; reactions are grouped by the KEGG pathway of their KEGG reaction, so a group may be only a fragment of its pathway. Arrows are two-way because the pipeline did not curate directions.

reaction | equation | compartment | EC | gene rule | PMID
MNXR4545_i: ATP:pyruvate 2-O-phosphotransferase | pyruvate + ATP <=> H(+) + ADP + phosphoenolpyruvate | intracellular | 2.7.1.40 | SNSL254_A1491 or SNSL254_A2047 or SNSL254_A2721 or SNSL254_A1461 or MetaCyc_GH9O_1276_MONOMER or MetaCyc_GH9O_1948_MONOMER | -
MNXR59149_i: GTP:pyruvate 2-O-phosphotransferase | H(+) + pyruvate + GTP <=> H(+) + GDP(2-) + phosphoenolpyruvate | intracellular | 2.7.1.40 | SNSL254_A1491 or SNSL254_A2047 or SNSL254_A2721 | -
MNXR55888_i: 2'-Deoxyguanosine 5'-diphosphate:oxidized-thioredoxin 2'-oxidoreductase | thioredoxin + GDP(2-) <=> thioredoxin disulfide + H2O + dGDP | intracellular | 1.17.4.1 | SNSL254_A2462 or SNSL254_A2463 or SNSL254_A3007 or SNSL254_A3008 or MetaCyc_GH9O_705_MONOMER or MetaCyc_GH9O_706_MONOMER or MetaCyc_GH9O_3479_MONOMER or MetaCyc_GH9O_3480_MONOMER | -
MNXR55214_i: ATP:dGMP phosphotransferase | dGDP + ADP <=> ATP + dGMP(2-) | intracellular | 2.7.4.12, 2.7.4.8 | SNSL254_A4020 | -
MNXR3881_i: 2'-Deoxyguanosine 5'-monophosphate phosphohydrolase | H2O + dGMP(2-) <=> 2'-deoxyguanosine + phosphate | intracellular | 3.1.3.2, 3.1.3.31, 3.1.3.5, 3.1.3.6, 3.6.1.11 | SNSL254_A0547 or SNSL254_A2517 or SNSL254_A3133 or SNSL254_A4915 | -
MNXR4525_i: Deoxyguanosine:orthophosphate ribosyltransferase | guanine + 2-deoxy-alpha-D-ribose 1-phosphate(2-) <=> 2'-deoxyguanosine + phosphate | intracellular | 2.4.2.1, 2.4.2.4 | SNSL254_A4926 | -
MNXR3905_i: dGTP triphosphohydrolase | H2O + dGTP(3-) <=> H(+) + triphosphate(4-) + 2'-deoxyguanosine | intracellular | 3.1.5.1 | SNSL254_A0229 or MetaCyc_GH9O_265_MONOMER | -
MNXR1527_i: ATP:deoxyguanosine 5'-phosphotransferase | H(+) + dGMP(2-) + ADP <=> ATP + 2'-deoxyguanosine | intracellular | 2.7.1.113, 2.7.1.74 | SNSL254_A0547 or SNSL254_A2517 or SNSL254_A3133 or SNSL254_A4915 | -
MNXR3894_i: 2'-Deoxyguanosine 5'-triphosphate diphosphohydrolase | H2O + dGTP(3-) <=> H(+) + diphosphate(3-) + dGMP(2-) | intracellular | 3.5.4.25, 3.6.1.-, 3.6.1.19, 3.6.1.23, 3.6.1.55, 3.6.1.56 | SNSL254_A3350 | -
MNXR55597_i: 5-phosphoribosylamine:diphosphate phospho-alpha-D-ribosyltransferase (glutamate-amidating) | H2O + L-glutamine zwitterion + 5-phosphoribosyl diphosphate <=> diphosphate(3-) + 5-phosphonato-D-ribosylaminium(1-) + L-glutamate | intracellular | 2.4.2.14 | SNSL254_A2550 or MetaCyc_GH9O_607_MONOMER | -
MNXR32727_i: Xanthosine-5'-phosphate:L-glutamine amido-ligase (AMP-forming) | H2O + 5'-xanthylate(2-) + ATP + L-glutamine zwitterion <=> 2 H(+) + diphosphate(3-) + GMP(3-) + AMP + L-glutamate | intracellular | 6.3.4.1, 6.3.5.2 | SNSL254_A2631 or SNSL254_A2703 or MetaCyc_GH9O_433_MONOMER or MetaCyc_GH9O_515_MONOMER or MetaCyc_GH9O_1518_MONOMER | -
MNXR55855_i: 5'-Phosphoribosylformylglycinamide:L-glutamine amido-ligase (ADP-forming) | H2O + ATP + L-glutamine zwitterion + N(2)-formyl-N(1)-(5-phospho-D-ribosyl)glycinamide(2-) <=> H(+) + 2-(Formamido)-N1-(5-prime-phosphoribosyl)acetamidine + ADP + L-glutamate + phosphate | intracellular | 6.3.5.3 | SNSL254_A2768 or MetaCyc_GH9O_359_MONOMER | -
MNXR55853_i: 2-(Formamido)-N1-(5-phosphoribosyl)acetamidine cyclo-ligase (ADP-forming) | H(+) + ATP + 2-(Formamido)-N1-(5-prime-phosphoribosyl)acetamidine <=> H(+) + 5-amino-1-(5-phosphonato-D-ribosyl)imidazol-3-ium + ADP + phosphate | intracellular | 6.3.3.1 | SNSL254_A2695 or MetaCyc_GH9O_443_MONOMER | -
MNXR590_i: 5-amino-1-(5-phospho-D-ribosyl)imidazole:carbon-dioxide ligase (ADP-forming) | 2 H(+) + 5-carboxylatoamino-1-(5-O-phosphonato-D-ribosyl)imidazole(3-) + ADP + phosphate <=> ATP + 5-amino-1-(5-phosphonato-D-ribosyl)imidazol-3-ium + bicarbonate | intracellular | 6.3.4.18 | SNSL254_A0586 or MetaCyc_GH9O_3024_MONOMER | -
MNXR592_i: 1-(5-phospho-D-ribosyl)-5-amino-4-imidazolecarboxylate carboxy-lyase | 2 H(+) + 5-amino-1-(5-phosphonato-D-ribosyl)imidazole-4-carboxylate <=> CO(2) + 5-amino-1-(5-phosphonato-D-ribosyl)imidazol-3-ium | intracellular | 4.1.1.21 | MetaCyc_GH9O_3023_MONOMER or MetaCyc_GH9O_3024_MONOMER | -
MNXR56553_i: allantoate amidinohydrolase (decarboxylating) | 2 H(+) + H2O + allantoate <=> CO(2) + NH4(+) + (S)-2-ureidoglycine | intracellular | 3.5.3.9 | SNSL254_A0580 or MetaCyc_GH9O_3030_MONOMER | -
MNXR59879_i: Ureidoglycine aminohydrolase | H2O + (S)-2-ureidoglycine <=> NH4(+) + (-)-ureidoglycolate | intracellular | 3.5.3.-, 3.5.3.9 | SNSL254_A0579 or MetaCyc_GH9O_3031_MONOMER | -
MNXR1403_i: Deoxyadenosine aminohydrolase | H(+) + H2O + 2'-deoxyadenosine <=> NH4(+) + 2'-deoxyinosine | intracellular | 3.5.4.17, 3.5.4.4 | SNSL254_A1573 or MetaCyc_GH9O_1854_MONOMER | -
MNXR4527_i: Deoxyinosine:orthophosphate ribosyltransferase | hypoxanthine + 2-deoxy-alpha-D-ribose 1-phosphate(2-) <=> phosphate + 2'-deoxyinosine | intracellular | 2.4.2.1, 2.4.2.4 | SNSL254_A4926 | -
MNXR466_i: Adenosine aminohydrolase | H(+) + H2O + adenosine <=> NH4(+) + inosine | intracellular | 3.5.4.4 | SNSL254_A1573 or MetaCyc_GH9O_1854_MONOMER | -
MNXR3111_i: ATP:inosine 5'-phosphotransferase | H(+) + IMP(2-) + ADP <=> ATP + inosine | intracellular | 2.7.1.73 | SNSL254_A0543 or MetaCyc_GH9O_3070_MONOMER | -
MNXR3873_i: Inosine 5'-monophosphate phosphohydrolase | inosine + phosphate <=> IMP(2-) + H2O | intracellular | 3.1.3.1, 3.1.3.31, 3.1.3.5 | SNSL254_A0547 or SNSL254_A2517 or SNSL254_A3133 or SNSL254_A4915 or MetaCyc_GH9O_3066_MONOMER | -
MNXR54990_i: IMP:L-aspartate ligase (GDP-forming) | H(+) + IMP(2-) + L-aspartate(1-) + GTP <=> 2 H(+) + GDP(2-) + N(6)-(1,2-dicarboxylatoethyl)-AMP(4-) + phosphate | intracellular | 6.3.4.4 | SNSL254_A4727 or MetaCyc_GH9O_5488_MONOMER | -
MNXR514_i: N6-(1,2-dicarboxyethyl)AMP AMP-lyase (fumarate-forming) | AMP + fumarate(2-) <=> N(6)-(1,2-dicarboxylatoethyl)-AMP(4-) | intracellular | 4.3.2.2 | SNSL254_A1333 or MetaCyc_GH9O_2279_MONOMER | -
MNXR55568_i: ATP:GMP phosphotransferase | H(+) + GMP(3-) + ATP <=> GDP(2-) + ADP | intracellular | 2.7.4.8 | SNSL254_A4020 or MetaCyc_GH9O_4630_MONOMER | -
MNXR55843_i: guanosine-3',5'-bis(diphosphate) 3'-diphosphohydrolase | H(+) + guanosine 3',5'-bis(diphosphate) + H2O <=> diphosphate(3-) + GDP(2-) | intracellular | 3.1.7.2 | SNSL254_A4022 or MetaCyc_GH9O_4632_MONOMER | -
MNXR55757_i: ATP:GDP phosphotransferase | H(+) + GTP + ADP <=> ATP + GDP(2-) | intracellular | 2.7.4.6, 2.7.4.8 | SNSL254_A2721 or SNSL254_A1491 or SNSL254_A2047 | -
MNXR55786_i: GTP phosphohydrolase | H(+) + H2O + GTP <=> H(+) + GDP(2-) + phosphate | intracellular | 3.6.1.15, 3.6.1.3, 3.6.1.5, 3.6.5.-, 3.6.5.1, 3.6.5.2, 3.6.5.3, 3.6.5.4, 3.6.5.5, 3.6.5.6, 3.6.5.n1 | MetaCyc_GH9O_4108_MONOMER or MetaCyc_GH9O_5484_MONOMER or MetaCyc_GH9O_5223_MONOMER | -
MNXR485_i: ATP diphosphate-lyase (cyclizing; 3',5'-cyclic-AMP-forming) | ATP <=> diphosphate(3-) + 3',5'-cyclic AMP(1-) | intracellular | 4.6.1.1 | SNSL254_A4221 or MetaCyc_GH9O_4878_MONOMER | -
MNXR4127_i: adenosine 3',5'-phosphate 5'-nucleotidohydrolase | H2O + 3',5'-cyclic AMP(1-) <=> H(+) + AMP | intracellular | 3.1.4.17, 3.1.4.53 | MetaCyc_GH9O_3964_MONOMER | -
MNXR59150_i: ATP:polynucleotide adenylyltransferase | ATP + A 3'-phosphopolynucleotide <=> diphosphate(3-) + A 3'-phosphopolynucleotide | intracellular | 2.7.7.19, 2.7.7.48, 2.7.7.6 | SNSL254_A3683 or SNSL254_A4021 or SNSL254_A4486 or SNSL254_A4487 | -
MNXR59156_i: GTP:RNA guanylyltransferase (DNA-directed) | A 3'-phosphopolynucleotide + GTP <=> diphosphate(3-) + A 3'-phosphopolynucleotide | intracellular | 2.7.7.48, 2.7.7.6 | SNSL254_A3683 or SNSL254_A4021 or SNSL254_A4486 or SNSL254_A4487 | -
MNXR14582_i: Deoxyadenosine 5'-triphosphate:DNA deoxynucleotidyltransferase (DNA-directed) | diphosphate(3-) + DNA <=> dATP + DNA | intracellular | 2.7.7.7 | SNSL254_A0253 or SNSL254_A0289 or SNSL254_A0534 or SNSL254_A0703 or SNSL254_A1300 or SNSL254_A2035 or SNSL254_A4122 or SNSL254_A4281 or SNSL254_A4825 or SNSL254_A4913 | -
MNXR4645_i: 2'-Deoxyadenosine 5'-triphosphate:oxydized-thioredoxin 2'-oxidoreductase | thioredoxin + ATP <=> thioredoxin disulfide + H2O + dATP | intracellular | 1.17.4.2 | SNSL254_A4798 | -
MNXR55765_i: ATP:dADP phosphotransferase | ATP + dADP <=> dATP + ADP | intracellular | 2.7.4.6 | SNSL254_A2721 or SNSL254_A1491 or SNSL254_A2047 | -
MNXR59224_i: dATP:pyruvate 2-O-phosphotransferase | pyruvate + dATP <=> H(+) + dADP + phosphoenolpyruvate | intracellular | 2.7.1.40 | SNSL254_A1491 or SNSL254_A2047 or SNSL254_A2721 | -
MNXR55886_i: 2'-Deoxyadenosine 5'-diphosphate:oxidized-thioredoxin 2'-oxidoreductase | thioredoxin + ADP <=> thioredoxin disulfide + H2O + dADP | intracellular | 1.17.4.1 | SNSL254_A2462 or SNSL254_A2463 or SNSL254_A3007 or SNSL254_A3008 | -
MNXR55198_i: ATP:dAMP phosphotransferase | dADP + ADP <=> ATP + dAMP | intracellular | 2.7.4.11, 2.7.4.3 | SNSL254_A0539 | -
MNXR3879_i: 2'-Deoxyadenosine 5'-monophosphate phosphohydrolase | H2O + dAMP <=> 2'-deoxyadenosine + phosphate | intracellular | 3.1.3.5 | SNSL254_A0547 or SNSL254_A2517 or SNSL254_A3133 or SNSL254_A4915 | -
MNXR4523_i: Deoxyadenosine:orthophosphate ribosyltransferase | adenine + 2-deoxy-alpha-D-ribose 1-phosphate(2-) <=> 2'-deoxyadenosine + phosphate | intracellular | 2.4.2.1, 2.4.2.4 | SNSL254_A4926 or MetaCyc_GH9O_532_MONOMER or MetaCyc_GH9O_5740_MONOMER | -
MNXR1405_i: ATP:deoxyadenosine 5'-phosphotransferase | H(+) + dAMP + ADP <=> ATP + 2'-deoxyadenosine | intracellular | 2.7.1.74, 2.7.1.76 | SNSL254_A0547 or SNSL254_A2517 or SNSL254_A3133 or SNSL254_A4915 | -
MNXR4647_i: 2'-Deoxyguanosine 5'-triphosphate:oxydized-thioredoxin 2'-oxidoreductase | thioredoxin + GTP <=> thioredoxin disulfide + H2O + dGTP(3-) | intracellular | 1.17.4.2 | SNSL254_A4798 | -
MNXR55762_i: ATP:dGDP phosphotransferase | H(+) + ATP + dGDP <=> dGTP(3-) + ADP | intracellular | 2.7.4.6 | SNSL254_A2721 or SNSL254_A1491 or SNSL254_A2047 | -
MNXR14583_i: Deoxyguanosine 5'-triphosphate:DNA deoxynucleotidyltransferase (DNA-directed) | diphosphate(3-) + DNA <=> dGTP(3-) + DNA | intracellular | 2.7.7.7 | SNSL254_A0253 or SNSL254_A0289 or SNSL254_A0534 or SNSL254_A0703 or SNSL254_A1300 or SNSL254_A2035 or SNSL254_A4122 or SNSL254_A4281 or SNSL254_A4825 or SNSL254_A4913 | -
MNXR59293_i: dGTP:pyruvate 2-O-phosphotransferase | pyruvate + dGTP(3-) <=> H(+) + dGDP + phosphoenolpyruvate | intracellular | 2.7.1.40 | SNSL254_A1491 or SNSL254_A2047 or SNSL254_A2721 | -
MNXR54984_i: AMP:diphosphate phospho-D-ribosyltransferase | adenine + 5-phosphoribosyl diphosphate <=> diphosphate(3-) + AMP | intracellular | 2.4.2.7, 2.4.2.8 | SNSL254_A0533 or MetaCyc_GH9O_3082_MONOMER | -
MNXR2788_i: Xanthosine-5'-phosphate:ammonia ligase (AMP-forming) | 2 H(+) + diphosphate(3-) + GMP(3-) + AMP <=> NH4(+) + 5'-xanthylate(2-) + ATP | intracellular | 6.3.4.1, 6.3.5.2 | SNSL254_A2631 or SNSL254_A2703 or MetaCyc_GH9O_433_MONOMER | -
MNXR2787_i: inosine-5'-phosphate:NADP+ oxidoreductase (aminating) | 2 H(+) + GMP(3-) + NADPH <=> IMP(2-) + NH4(+) + NADP(+) | intracellular | 1.6.6.8, 1.7.1.7 | SNSL254_A0154 or MetaCyc_GH9O_175_MONOMER | -
MNXR3100_i: IMP:NAD+ oxidoreductase | H(+) + NADH(2-) + 5'-xanthylate(2-) <=> IMP(2-) + H2O + NAD(+) | intracellular | 1.1.1.205 | SNSL254_A2704 or MetaCyc_GH9O_432_MONOMER | -
MNXR55640_i: IMP:diphosphate phospho-D-ribosyltransferase | hypoxanthine + 5-phosphoribosyl diphosphate <=> diphosphate(3-) + IMP(2-) | intracellular | 2.4.2.8 | SNSL254_A0186 or MetaCyc_GH9O_208_MONOMER or MetaCyc_GH9O_3278_MONOMER | -
MNXR3904_i: Inosine 5'-triphosphate pyrophosphohydrolase | H2O + ITP(3-) <=> H(+) + diphosphate(3-) + IMP(2-) | intracellular | 3.6.1.-, 3.6.1.19, 3.6.1.8 | SNSL254_A3170 or SNSL254_A3350 | -
MNXR3099_i: IMP 1,2-hydrolase (decyclizing) | IMP(2-) + H2O <=> 5-formamido-1-(5-phospho-D-ribosyl)imidazole-4-carboxamide(2-) | intracellular | 2.1.2.3, 3.5.4.10 | SNSL254_A4509 or MetaCyc_GH9O_5155_MONOMER | -
MNXR588_i: 10-Formyltetrahydrofolate:5'-phosphoribosyl-5-amino-4-imidazolecarboxamide formyltransferase | 10-formyltetrahydrofolate(2-) + 5-amino-1-(5-phospho-D-ribosyl)imidazole-4-carboxamide(2-) <=> 5-formamido-1-(5-phospho-D-ribosyl)imidazole-4-carboxamide(2-) + (6S)-5,6,7,8-tetrahydrofolate | intracellular | 2.1.2.3 | SNSL254_A4509 or SNSL254_A2042 or SNSL254_A2696 or MetaCyc_GH9O_5155_MONOMER | -
MNXR589_i: 5-formaminoimidazole-4-carboxamide-1-beta-D-ribofuranosyl 5'-monophosphate synthetase | ATP + 5-amino-1-(5-phospho-D-ribosyl)imidazole-4-carboxamide(2-) + formate <=> 5-formamido-1-(5-phospho-D-ribosyl)imidazole-4-carboxamide(2-) + ADP + phosphate | intracellular | 6.3.4.- | SNSL254_A4509 | -
MNXR2551_i: 10-Formyltetrahydrofolate:5'-phosphoribosylglycinamide formyltransferase | H(+) + N(2)-formyl-N(1)-(5-phospho-D-ribosyl)glycinamide(2-) + (6S)-5,6,7,8-tetrahydrofolate <=> 10-formyltetrahydrofolate(2-) + N(1)-(5-phospho-D-ribosyl)glycinamide(1-) | intracellular | 2.1.2.2 | SNSL254_A2042 or SNSL254_A2696 or SNSL254_A4509 or MetaCyc_GH9O_442_MONOMER | -
MNXR4421_i: 5-Phospho-D-ribosylamine:glycine ligase (ADP-forming) | H(+) + N(1)-(5-phospho-D-ribosyl)glycinamide(1-) + ADP + phosphate <=> glycine + ATP + 5-phosphonato-D-ribosylaminium(1-) | intracellular | 6.3.4.13 | SNSL254_A4508 or MetaCyc_GH9O_5154_MONOMER | -
MNXR56494_i: 5'-Inosinate phosphoribohydrolase | hypoxanthine + D-ribose 5-phosphate <=> IMP(2-) + H2O | intracellular | 3.2.2.12 | SNSL254_A0186 | -
MNXR56050_i: XMP:pyrophosphate phosphoribosyltransferase | 9H-xanthine + 5-phosphoribosyl diphosphate <=> diphosphate(3-) + 5'-xanthylate(2-) | intracellular | 2.4.2.22, 2.4.2.8 | SNSL254_A0186 or SNSL254_A0356 or MetaCyc_GH9O_3278_MONOMER | -
MNXR55611_i: GMP:diphosphate 5-phospho-alpha-D-ribosyltransferase | guanine + 5-phosphoribosyl diphosphate <=> diphosphate(3-) + GMP(3-) | intracellular | 2.4.2.22, 2.4.2.7, 2.4.2.8 | SNSL254_A0186 or SNSL254_A0356 or SNSL254_A0533 or MetaCyc_GH9O_208_MONOMER or MetaCyc_GH9O_3278_MONOMER | -
MNXR3882_i: Guanosine 5'-monophosphate phosphohydrolase | guanosine + phosphate <=> GMP(3-) + H2O | intracellular | 3.1.3.1, 3.1.3.2, 3.1.3.25, 3.1.3.31, 3.1.3.5, 3.1.3.6, 3.6.1.11 | SNSL254_A0547 or SNSL254_A2517 or SNSL254_A3133 or SNSL254_A4915 or MetaCyc_GH9O_3066_MONOMER | -
MNXR2817_i: ATP:guanosine 5'-phosphotransferase | H(+) + GMP(3-) + ADP <=> ATP + guanosine | intracellular | 2.7.1.73 | SNSL254_A0543 or MetaCyc_GH9O_3070_MONOMER | -
MNXR4524_i: guanosine:phosphate alpha-D-ribosyltransferase | guanine + alpha-D-ribose 1-phosphate(2-) <=> guanosine + phosphate | intracellular | 2.4.2.1, 2.4.2.15 | SNSL254_A4926 | -
MNXR3897_i: GTP diphosphohydrolase (diphosphate-forming) | H2O + GTP <=> H(+) + diphosphate(3-) + GMP(3-) | intracellular | 3.5.4.25, 3.6.1.19, 3.6.1.55, 3.6.1.8, 3.6.1.9 | SNSL254_A3170 or SNSL254_A3350 | -
MNXR4764_i: ATP:sulfate adenylyltransferase | H(+) + ATP + sulfate <=> diphosphate(3-) + adenosine 5'-phosphosulfate | intracellular | 2.7.7.4 | SNSL254_A3140 or SNSL254_A3141 or MetaCyc_GH9O_3640_MONOMER or MetaCyc_GH9O_3641_MONOMER | -
MNXR513_i: ATP:adenylylsulfate 3'-phosphotransferase | H(+) + 3'-phosphoadenosine-5'-phosphosulfate + ADP <=> adenosine 5'-phosphosulfate + ATP | intracellular | 2.7.1.25 | SNSL254_A3139 or SNSL254_A4768 or MetaCyc_GH9O_3639_MONOMER | -
MNXR3896_i: XTP pyrophosphohydrolase | H(+) + diphosphate(3-) + 5'-xanthylate(2-) <=> XTP(3-) + H2O | intracellular | 3.6.1.-, 3.6.1.19 | SNSL254_A3350 | -
MNXR3901_i: ATP diphosphohydrolase (diphosphate-forming) | H2O + ATP <=> H(+) + diphosphate(3-) + AMP | intracellular | 3.6.1.8, 6.5.1.1, 6.5.1.3 | SNSL254_A3170 | -
MNXR55792_i: 2'-Deoxyinosine-5'-triphosphate pyrophosphohydrolase | dITP + H2O <=> H(+) + diphosphate(3-) + dIMP | intracellular | 3.6.1.-, 3.6.1.19 | SNSL254_A3350 | -
MNXR2843_i: GTP diphosphate-lyase (cyclizing; 3',5'-cyclic-GMP-forming) | diphosphate(3-) + 3',5'-cyclic GMP(1-) <=> GTP | intracellular | 4.6.1.1, 4.6.1.2 | SNSL254_A4221 | -
MNXR54985_i: 1-(5'-Phosphoribosyl)-5-amino-4-imidazolecarboxamide:pyrophosphate phosphoribosyltransferase | 5-phosphoribosyl diphosphate + 5-amino-4-imidazolecarboxyamide <=> diphosphate(3-) + 5-amino-1-(5-phospho-D-ribosyl)imidazole-4-carboxamide(2-) | intracellular | 2.4.2.7 | SNSL254_A0533 | -
MNXR515_i: 1-(5'-Phosphoribosyl)-5-amino-4-(N-succinocarboxamide)-imidazole AMP-lyase | (2S)-2-[5-amino-1-(5-O-phosphonato-beta-D-ribosyl)imidazole-4-carboxamido]succinate <=> 5-amino-1-(5-phospho-D-ribosyl)imidazole-4-carboxamide(2-) + fumarate(2-) | intracellular | 4.3.2.2 | SNSL254_A1333 or MetaCyc_GH9O_2279_MONOMER | -
MNXR3872_i: Xanthosine 5'-phosphate phosphohydrolase | H2O + 5'-xanthylate(2-) <=> xanthosine + phosphate | intracellular | 3.1.3.5 | SNSL254_A0547 or SNSL254_A2517 or SNSL254_A3133 or SNSL254_A4915 or MetaCyc_GH9O_3066_MONOMER | -
MNXR4528_i: Xanthosine:orthophosphate ribosyltransferase | 9H-xanthine + alpha-D-ribose 1-phosphate(2-) <=> xanthosine + phosphate | intracellular | 2.4.2.-, 2.4.2.1 | SNSL254_A4926 or SNSL254_A2615 or MetaCyc_GH9O_532_MONOMER or MetaCyc_GH9O_5740_MONOMER | -
MNXR5296_i: (S)-Ureidoglycolate:NAD+ oxidoreductase | H(+) + NADH(2-) + oxalurate <=> (-)-ureidoglycolate + NAD(+) | intracellular | 1.1.1.154 | SNSL254_A0581 | -
MNXR6856_i: (S)-Ureidoglycolate:NADP+ oxidoreductase | H(+) + oxalurate + NADPH <=> (-)-ureidoglycolate + NADP(+) | intracellular | 1.1.1.154 | SNSL254_A0581 or MetaCyc_GH9O_3029_MONOMER | -
MNXR5248_i: (S)-ureidoglycolate amidohydrolase (decarboxylating) | 2 H(+) + H2O + (-)-ureidoglycolate <=> CO(2) + 2 NH4(+) + glyoxylate | intracellular | 3.5.3.19 | SNSL254_A0569 or MetaCyc_GH9O_3042_MONOMER | -
MNXR1064_i: ATP:carbamate phosphotransferase | 2 H(+) + carbamoyl phosphate(2-) + ADP <=> CO(2) + NH4(+) + ATP | intracellular | 2.7.2.2 | SNSL254_A0585 or SNSL254_A4813 or MetaCyc_GH9O_3025_MONOMER or MetaCyc_GH9O_5610_MONOMER | -
MNXR5684_i: (S)-ureidoglycolate urea-lyase (glyoxylate-forming) | urea + glyoxylate <=> (-)-ureidoglycolate | intracellular | 4.3.2.3 | MetaCyc_GH9O_3042_MONOMER | -
MNXR665_i: Allantoate amidinohydrolase | H2O + allantoate <=> urea + (-)-ureidoglycolate | intracellular | 3.5.3.4 | - | -
MNXR4526_i: inosine:phosphate alpha-D-ribosyltransferase | hypoxanthine + alpha-D-ribose 1-phosphate(2-) <=> inosine + phosphate | intracellular | 2.4.2.1, 2.4.2.15, 2.4.2.44 | SNSL254_A4926 | -
MNXR55861_i: ATP:D-ribose-5-phosphate diphosphotransferase | H(+) + AMP + 5-phosphoribosyl diphosphate <=> ATP + D-ribose 5-phosphate | intracellular | 2.7.6.1 | SNSL254_A1913 or MetaCyc_GH9O_1444_MONOMER | -
MNXR55844_i: D-Ribose 1,5-phosphomutase | alpha-D-ribose 1-phosphate(2-) <=> D-ribose 5-phosphate | intracellular | 5.4.2.2, 5.4.2.7 | SNSL254_A4925 or SNSL254_A0758 or MetaCyc_GH9O_5738_MONOMER | -
MNXR55044_i: AMP phosphoribohydrolase | adenine + D-ribose 5-phosphate <=> AMP + H2O | intracellular | 3.2.2.4 | SNSL254_A2179 or MetaCyc_GH9O_1094_MONOMER | -
MNXR54983_i: ADP-ribose ribophosphohydrolase | H2O + ADP-D-ribose <=> 2 H(+) + AMP + D-ribose 5-phosphate | intracellular | 3.6.1.-, 3.6.1.13, 3.6.1.21, 3.6.1.53 | SNSL254_A3443 or SNSL254_A3766 or MetaCyc_GH9O_3966_MONOMER or MetaCyc_GH9O_4336_MONOMER | -
MNXR4425_i: 1-(5-Phosphoribosyl)-5-amino-4-carboxyimidazole:L-aspartate ligase (ADP-forming) | H(+) + (2S)-2-[5-amino-1-(5-O-phosphonato-beta-D-ribosyl)imidazole-4-carboxamido]succinate + ADP + phosphate <=> ATP + L-aspartate(1-) + 5-amino-1-(5-phosphonato-D-ribosyl)imidazole-4-carboxylate | intracellular | 6.3.2.6 | SNSL254_A2680 or MetaCyc_GH9O_460_MONOMER | -
MNXR591_i: 5-carboxyamino-1-(5-phospho-D-ribosyl)imidazole carboxymutase | 5-amino-1-(5-phosphonato-D-ribosyl)imidazole-4-carboxylate <=> 5-carboxylatoamino-1-(5-O-phosphonato-D-ribosyl)imidazole(3-) | intracellular | 5.4.99.18 | SNSL254_A0587 or MetaCyc_GH9O_3023_MONOMER | -
MNXR883_i: ATP:ADP phosphatransferase | ATP + ADP <=> ATP + ADP | intracellular | 2.4.2.12, 2.7.4.6, 3.6.4.10 | SNSL254_A2721 or SNSL254_A1491 or SNSL254_A2047 | -
MNXR479_i: ATP:AMP phosphotransferase | AMP + ATP <=> 2 ADP | intracellular | 2.7.4.3 | SNSL254_A0539 or MetaCyc_GH9O_3074_MONOMER | -
MNXR55766_i: ATP:IDP phosphotransferase | H(+) + ATP + IDP <=> ITP(3-) + ADP | intracellular | 2.7.4.6 | SNSL254_A2721 | -
MNXR55024_i: Allantoin amidohydrolase | H2O + Allantoin <=> H(+) + allantoate | intracellular | 3.5.2.5 | SNSL254_A0576 or MetaCyc_GH9O_3034_MONOMER | -
MNXR8375_i: 5-hydroxyisourate amidohydrolase | H(+) + 5-hydroxy-2-oxo-4-ureido-2,5-dihydro-1H-imidazole-5-carboxylate <=> 5-hydroxyisouric acid + H2O | intracellular | 3.5.2.17 | SNSL254_A1192 | -
MNXR55609_i: guanosine 3'-diphosphate 5'-triphosphate 5'-phosphohydrolase | 2 H(+) + guanosine 3',5'-bis(diphosphate) + phosphate <=> H(+) + guanosine 3'-diphosphate 5'-triphosphate + H2O | intracellular | 3.6.1.11, 3.6.1.40 | SNSL254_A2698 or SNSL254_A4194 or MetaCyc_GH9O_4849_MONOMER | -
MNXR55610_i: ATP:GTP 3'-diphosphotransferase | H(+) + AMP + guanosine 3'-diphosphate 5'-triphosphate <=> ATP + GTP | intracellular | 2.7.6.5 | SNSL254_A3178 or MetaCyc_GH9O_3668_MONOMER or MetaCyc_GH9O_4632_MONOMER | -
MNXR734_i: P1,P4-bis(5'-adenosyl)-tetraphosphate nucleotidebisphosphohydrolase | 2 H(+) + 2 ADP <=> P(1),P(4)-bis(5'-adenosyl) tetraphosphate(4-) + H2O | intracellular | 3.6.1.41 | SNSL254_A0093 or MetaCyc_GH9O_112_MONOMER | -
MNXR37_i: 2',3'-Cyclic GMP 3'-nucleotidohydrolase | H2O + 2',3'-cyclic GMP <=> H(+) + 3'-GMP | intracellular | 3.1.4.16 | SNSL254_A4766 | -
MNXR36_i: 2',3'-Cyclic AMP 3'-nucleotidohydrolase | H2O + 2',3'-cyclic AMP <=> H(+) + 3'-AMP | intracellular | 3.1.4.16 | SNSL254_A4766 | -
MNXR892_i: ATP phosphohydrolase | H2O + ATP <=> H(+) + ADP + phosphate | intracellular | 3.6.3.6 | SNSL254_A3170 or MetaCyc_GH9O_2479_MONOMER or MetaCyc_GH9O_865_MONOMER or MetaCyc_GH9O_4813_MONOMER or MetaCyc_GH9O_5479_MONOMER | -
MNXR55758_i: ATP:dIDP phosphotransferase | dIDP + ATP <=> dITP + ADP | intracellular | 2.7.4.6 | SNSL254_A2721 | -
MNXR486_i: ATP:adenosine 5'-phosphotransferase | H(+) + AMP + ADP <=> adenosine + ATP | intracellular | 2.7.1.20, 2.7.1.74 | SNSL254_A0547 or SNSL254_A2517 or SNSL254_A3133 or SNSL254_A4915 | -
MNXR3880_i: Adenosine 5'-monophosphate phosphohydrolase | adenosine + phosphate <=> AMP + H2O | intracellular | 3.1.3.1, 3.1.3.2, 3.1.3.31, 3.1.3.5, 3.1.3.6, 3.6.1.11, 3.6.1.5, 3.6.1.9 | SNSL254_A0547 or SNSL254_A2517 or SNSL254_A3133 or SNSL254_A4915 or MetaCyc_GH9O_3066_MONOMER | -
MNXR4522_i: Adenosine:phosphate alpha-D-ribosyltransferase | adenosine + phosphate <=> adenine + alpha-D-ribose 1-phosphate(2-) | intracellular | 2.4.2.1, 2.4.2.28 | SNSL254_A4926 or MetaCyc_GH9O_532_MONOMER or MetaCyc_GH9O_5740_MONOMER | -
MNXR56080_i: Adenosine ribohydrolase | H2O + adenosine <=> adenine + beta-D-ribose | intracellular | 3.2.2.1, 3.2.2.7, 3.2.2.8 | SNSL254_A4926 | -
MNXR4001_i: Carbamoyl-phosphate:oxamate carbamoyltransferase | oxalurate + phosphate <=> carbamoyl phosphate(2-) + oxamate | intracellular | 2.1.3.5 | - | -